Citrate cycle (TCA cycle) in an organism or community that the file does not name
Subsystem of Dred (TANG-Wentao/SRP_MetabolicModel), a genome-scale metabolic model of an organism or community that the file does not name. It holds 11 reactions and 12 genes.
The model file names no subsystems; reactions are grouped by the subsystem or pathway that their identifiers have in BiGG, VMH, KEGG or MetaCyc, so a group may be only a fragment of its pathway.

reaction | equation | compartment | EC | gene rule | PMID
rxn00248_c0: (S)-malate:NAD+ oxidoreductase | NAD + L-Malate <=> Oxaloacetate + H+ + NADH | cytosol | 1.1.1.37, 1.1.1.299 | DRED_RS15745 | -
rxn00256_c0: acetyl-CoA:oxaloacetate C-acetyltransferase (thioester-hydrolysing) | Oxaloacetate + Acetyl-CoA + H2O => Citrate + CoA + H+ | cytosol | 2.3.3.3, 2.3.3.1, 2.3.3.16, 4.1.3.7 | DRED_RS12460 | -
rxn00974_c0: citrate hydro-lyase (cis-aconitate-forming) | Citrate <=> H2O + cis-Aconitate | cytosol | 4.2.1.4, 4.2.1.3 | DRED_RS12455 or DRED_RS12450 | -
rxn01388_c0: isocitrate hydro-lyase (cis-aconitate-forming) | Isocitrate <=> H2O + cis-Aconitate | cytosol | 4.2.1.3 | DRED_RS12455 or DRED_RS12450 | -
rxn00250_c0: Pyruvate:carbon-dioxide ligase (ADP-forming) | ATP + H2CO3 + Pyruvate => Oxaloacetate + ADP + Phosphate + H+ | cytosol | 6.4.1.1 | DRED_RS05755 | -
rxn00285_c0: Succinate:CoA ligase (ADP-forming) | CoA + ATP + Succinate <=> ADP + Succinyl-CoA + Phosphate | cytosol | 6.2.1.5 | DRED_RS02600 | -
rxn14048_c0: 2-oxoglutarate:ferredoxin oxidoreductase (decarboxylating) | 2 Reducedferredoxin + Succinyl-CoA + CO2 + 2 H+ <=> CoA + 2-Oxoglutarate + 2 Oxidizedferredoxin | cytosol | 1.2.7.3 | DRED_RS15050 and DRED_RS15060 and DRED_RS15065 | -
rxn00505_c0: Isocitrate:NAD+ oxidoreductase (decarboxylating) | NAD + Isocitrate => 2-Oxoglutarate + NADH + CO2 | cytosol | 1.1.1.41, 1.1.1.286 | - | -
rxn00799_c0: (S)-malate hydro-lyase (fumarate-forming) | L-Malate => Fumarate + H2O | cytosol | 4.2.1.2 | DRED_RS10010 and DRED_RS10005 | -
rxn01387_c0: Isocitrate:NADP+ oxidoreductase (decarboxylating) | NADP + Isocitrate <=> Oxalosuccinate + H+ + NADPH | cytosol | 1.1.1.42 | DRED_RS17290 | -
rxn00199_c0: oxalosuccinate carboxy-lyase (2-oxoglutarate-forming) | H+ + Oxalosuccinate => 2-Oxoglutarate + CO2 | cytosol | 1.1.1.42, 4.1.1.- | DRED_RS17290 | -